Lactobacillus rhamnosus DSM 20021 = JCM 1136 = NBRC 3425 (Tjmoutinho/Lactobacillus): Pyrimidine metabolism
Organism: Lacticaseibacillus rhamnosus DSM 20021 = JCM 1136 = NBRC 3425
45 reactions and 38 genes.
The model file names no subsystems; reactions are grouped by the subsystem or pathway that their identifiers have in BiGG, VMH, KEGG or MetaCyc, so a group may be only a fragment of its pathway.

1. ATP:CMP phosphotransferase (rxn00364_c), EC 2.7.4.14, 2.7.4.25
   ATP + CMP + H+ <=> ADP + CDP  (cytosol)
   Genes: 1423797_._7_._peg_._2189

2. 2'-Deoxycytidine diphosphate:oxidized-thioredoxin 2'-oxidoreductase (rxn06076_c), EC 1.17.4.1
   CDP + trdrd => H2O + dCDP + trdox  (cytosol)
   Genes: 1423797_._7_._peg_._1015 and 1423797_._7_._peg_._516 and 1423797_._7_._peg_._517

3. ATP:dCDP phosphotransferase (rxn01673_c), EC 2.7.4.6
   ATP + dCDP <=> ADP + dCTP  (cytosol)
   Genes: 1423797_._7_._peg_._1265

4. dCTP aminohydrolase (dUMP-forming) (rxn05059_c), EC 3.5.4.30
   2 H2O + dCTP <=> PPi + NH3 + H+ + dUMP  (cytosol)
   Genes: 1423797_._7_._peg_._5

5. ATP:deoxyuridine 5'-phosphotransferase (rxn01518_c), EC 2.7.1.21
   ATP + Deoxyuridine <=> ADP + H+ + dUMP  (cytosol)
   Genes: 1423797_._7_._peg_._888

6. ATP:dUMP phosphotransferase (rxn01517_c), EC 2.7.4.4, 2.7.4.9
   ATP + H+ + dUMP <=> ADP + dUDP  (cytosol)
   Genes: 1423797_._7_._peg_._129

7. ATP:dUDP phosphotransferase (rxn01678_c), EC 2.7.4.6
   ATP + dUDP <=> ADP + dUTP  (cytosol)
   Genes: 1423797_._7_._peg_._1265

8. dUTP nucleotidohydrolase (rxn01519_c), EC 3.6.1.19, 3.6.1.23
   H2O + dUTP => PPi + 2 H+ + dUMP  (cytosol)
   Genes: 1423797_._7_._peg_._958 or 1423797_._7_._peg_._1301

9. 5,10-Methylenetetrahydrofolate:dUMP C-methyltransferase (rxn01520_c), EC 2.1.1.45
   5-10-Methylenetetrahydrofolate + dUMP => dTMP + Dihydrofolate  (cytosol)
   Genes: 1423797_._7_._peg_._1749

10. ATP:thymidine 5'-phosphotransferase (rxn01143_c), EC 2.7.1.21
   ATP + Thymidine <=> ADP + H+ + dTMP  (cytosol)
   Genes: 1423797_._7_._peg_._888

11. ATP:dTMP phosphotransferase (rxn01513_c), EC 2.7.4.12, 2.7.4.13, 2.7.4.9
   ATP + H+ + dTMP <=> ADP + dTDP  (cytosol)
   Genes: 1423797_._7_._peg_._2670

12. ATP:dTDP phosphotransferase (rxn01512_c), EC 2.7.4.6
   ATP + dTDP <=> ADP + TTP  (cytosol)
   Genes: 1423797_._7_._peg_._1265

13. ATP:dCMP phosphotransferase (rxn01219_c), EC 2.7.4.14, 2.7.4.25
   ATP + H+ + dCMP <=> ADP + dCDP  (cytosol)
   Genes: 1423797_._7_._peg_._2189

14. NADPH:oxidized-thioredoxin oxidoreductase (rxn05289_c), EC 1.6.4.5, 1.8.1.9
   NADPH + H+ + trdox <=> NADP + trdrd  (cytosol)
   Genes: 1423797_._7_._peg_._1084 or 1423797_._7_._peg_._1349

15. 2'-Deoxyuridine 5'-triphosphate:oxydized-thioredoxin 2'-oxidoreductase (rxn05235_c), EC 1.17.4.2
   CTP + trdrd => H2O + dCTP + trdox  (cytosol)
   Genes: 1423797_._7_._peg_._389

16. 2'-Deoxyuridine 5'-triphosphate:oxydized-thioredoxin 2'-oxidoreductase (rxn05236_c), EC 1.17.4.2
   UTP + trdrd => H2O + dUTP + trdox  (cytosol)
   Genes: 1423797_._7_._peg_._389

17. 2'-Deoxyuridine 5'-diphosphate:oxidized-thioredoxin 2'-oxidoreductase (rxn06075_c), EC 1.17.4.1
   UDP + trdrd => H2O + dUDP + trdox  (cytosol)
   Genes: 1423797_._7_._peg_._1015 and 1423797_._7_._peg_._516 and 1423797_._7_._peg_._517

18. ATP:CDP phosphotransferase (rxn00409_c), EC 2.7.4.6
   ATP + CDP <=> ADP + CTP  (cytosol)
   Genes: 1423797_._7_._peg_._1265

19. UTP:ammonia ligase(ADP-forming) (rxn00410_c), EC 6.3.4.2
   ATP + NH3 + UTP <=> ADP + Phosphate + CTP + 2 H+  (cytosol)
   Genes: 1423797_._7_._peg_._2145 or 1423797_._7_._peg_._2876

20. dCMP aminohydrolase (rxn01217_c), EC 3.5.4.12
   H2O + H+ + dCMP => NH3 + dUMP  (cytosol)
   Genes: 1423797_._7_._peg_._503

21. (S)-Dihydroorotate amidohydrolase (rxn01465_c), EC 3.5.2.3
   H2O + S-Dihydroorotate <=> H+ + N-Carbamoyl-L-aspartate  (cytosol)
   Genes: 1423797_._7_._peg_._534

22. ITP:cytidine 5'-phosphotransferase (rxn00707_c), EC 2.7.1.48
   ITP + Cytidine <=> CMP + H+ + IDP  (cytosol)
   Genes: 1423797_._7_._peg_._2189

23. ITP:uridine 5'-phosphotransferase (rxn00715_c), EC 2.7.1.48
   ITP + Uridine <=> H+ + IDP + UMP  (cytosol)
   Genes: 1423797_._7_._peg_._170

24. GTP:uridine 5'-phosphotransferase (rxn00713_c), EC 2.7.1.48
   GTP + Uridine <=> GDP + H+ + UMP  (cytosol)
   Genes: 1423797_._7_._peg_._170

25. ATP:UMP phosphotransferase (rxn00119_c), EC 2.7.4.14, 2.7.4.22, 2.7.4.4
   ATP + H+ + UMP <=> ADP + UDP  (cytosol)
   Genes: 1423797_._7_._peg_._675 or 1423797_._7_._peg_._129

26. ATP:uridine 5'-phosphotransferase (rxn00709_c), EC 2.7.1.48
   ATP + Uridine <=> ADP + H+ + UMP  (cytosol)
   Genes: 1423797_._7_._peg_._170

27. GTP:cytidine 5'-phosphotransferase (rxn00369_c), EC 2.7.1.-, 2.7.1.48
   GTP + Cytidine <=> GDP + CMP + H+  (cytosol)
   Genes: 1423797_._7_._peg_._170

28. 2',3'-Cyclic CMP 3'-nucleotidohydrolase (rxn02762_c), EC 3.1.4.16
   H2O + 2',3'-Cyclic CMP => H+ + 3'-CMP  (cytosol)
   Genes: 1423797_._7_._peg_._2207

29. 2',3'-Cyclic UMP 3'-nucleotidohydrolase (rxn02522_c), EC 3.1.4.16
   H2O + 2',3'-Cyclic UMP => H+ + 3'-UMP  (cytosol)
   Genes: 1423797_._7_._peg_._2207

30. hydrogen-carbonate:L-glutamine amido-ligase (ADP-forming, carbamate-phosphorylating) (rxn00414_c), EC 6.3.5.5
   H2O + 2 ATP + L-Glutamine + H2CO3 => 2 ADP + Phosphate + L-Glutamate + 2 H+ + Carbamoylphosphate  (cytosol)
   Genes: 1423797_._7_._peg_._535 and 1423797_._7_._peg_._536

31. Carbamoyl-phosphate:L-aspartate carbamoyltransferase (rxn01018_c), EC 2.1.3.2
   L-Aspartate + Carbamoylphosphate => Phosphate + H+ + N-Carbamoyl-L-aspartate  (cytosol)
   Genes: 1423797_._7_._peg_._533

32. ATP:cytidine 5'-phosphotransferase (rxn00365_c), EC 2.7.1.-, 2.7.1.213, 2.7.1.48
   ATP + Cytidine <=> ADP + CMP + H+  (cytosol)
   Genes: 1423797_._7_._peg_._170

33. Deoxycytidine aminohydrolase (rxn01800_c), EC 3.5.4.14, 3.5.4.5
   H2O + H+ + Deoxycytidine => NH3 + Deoxyuridine  (cytosol)
   Genes: 1423797_._7_._peg_._5 or 1423797_._7_._peg_._139

34. deoxyuridine:orthophosphate 2-deoxy-D-ribosyltransferase (rxn01799_c), EC 2.4.2.1, 2.4.2.23, 2.4.2.3
   Phosphate + Deoxyuridine <=> Uracil + deoxyribose-1-phosphate  (cytosol)
   Genes: 1423797_._7_._peg_._1171 or 1423797_._7_._peg_._2616

35. uracil hydro-lyase (adding D-ribose 5-phosphate;pseudouridine-5'-phosphate-forming) (rxn00776_c), EC 3.2.-.-, 4.2.1.70
   Uracil + ribose-5-phosphate => H2O + Pseudouridine 5'-phosphate  (cytosol)
   Genes: 1423797_._7_._peg_._1284 and 1423797_._7_._peg_._2195 and 1423797_._7_._peg_._530

36. UMP:diphosphate phospho-alpha-D-ribosyltransferase (rxn00711_c), EC 2.4.2.9
   Uracil + PRPP => PPi + H+ + UMP  (cytosol)
   Genes: 1423797_._7_._peg_._531 and 1423797_._7_._peg_._882

37. Uridine:phosphate alpha-D-ribosyltransferase (rxn01366_c), EC 2.4.2.2, 2.4.2.3
   Phosphate + Uridine <=> Uracil + Ribose 1-phosphate  (cytosol)
   Genes: 1423797_._7_._peg_._2616 or 1423797_._7_._peg_._976

38. Cytidine:orthophosphate alpha-D-ribosyltransferase (rxn01648_c), EC 2.4.2.2
   Phosphate + Cytidine <=> Cytosine + Ribose 1-phosphate  (cytosol)
   Genes: 1423797_._7_._peg_._2616

39. (S)-dihydroorotate:fumarate oxidoreductase (rxn01360_c), EC 1.3.3.1, 1.3.98.1
   O2 + S-Dihydroorotate => H2O2 + Orotate  (cytosol)
   Genes: 1423797_._7_._peg_._244

40. Orotidine-5'-phosphate:diphosphate phospho-alpha-D-ribosyl-transferase (rxn01362_c), EC 2.4.2.10
   PRPP + Orotate => PPi + H+ + Orotidylic acid  (cytosol)
   Genes: 1423797_._7_._peg_._539 or 1423797_._7_._peg_._263

41. orotidine-5'-phosphate carboxy-lyase (UMP-forming) (rxn00710_c), EC 4.1.1.23
   H+ + Orotidylic acid => CO2 + UMP  (cytosol)
   Genes: 1423797_._7_._peg_._538

42. Cytidine aminohydrolase (rxn01368_c), EC 3.5.4.5
   H2O + H+ + Cytidine => NH3 + Uridine  (cytosol)
   Genes: 1423797_._7_._peg_._5 or 1423797_._7_._peg_._139

43. ATP:UDP phosphotransferase (rxn00117_c), EC 2.7.4.6
   ATP + UDP <=> ADP + UTP  (cytosol)
   Genes: 1423797_._7_._peg_._1265

44. UTP:L-glutamine amido-ligase (ADP-forming) (rxn00412_c), EC 6.3.4.2
   H2O + ATP + L-Glutamine + UTP => ADP + Phosphate + L-Glutamate + CTP + 2 H+  (cytosol)
   Genes: 1423797_._7_._peg_._2145 or 1423797_._7_._peg_._2876

45. UTP:cytidine 5'-phosphotransferase (rxn00368_c), EC 2.7.1.48
   UTP + Cytidine <=> UDP + CMP + H+  (cytosol)
   Genes: 1423797_._7_._peg_._170

Genes: 1423797_._7_._peg_._2189, 1423797_._7_._peg_._1265, 1423797_._7_._peg_._389, 1423797_._7_._peg_._538, 1423797_._7_._peg_._503, 1423797_._7_._peg_._539, 1423797_._7_._peg_._263, 1423797_._7_._peg_._534, 1423797_._7_._peg_._170, 1423797_._7_._peg_._2207, 1423797_._7_._peg_._888, 1423797_._7_._peg_._1284, 1423797_._7_._peg_._2195, 1423797_._7_._peg_._530, 1423797_._7_._peg_._531, 1423797_._7_._peg_._882, 1423797_._7_._peg_._2145, 1423797_._7_._peg_._2876, 1423797_._7_._peg_._533, 1423797_._7_._peg_._535, 1423797_._7_._peg_._536, 1423797_._7_._peg_._5, 1423797_._7_._peg_._2616, 1423797_._7_._peg_._976, 1423797_._7_._peg_._129, 1423797_._7_._peg_._139, 1423797_._7_._peg_._244, 1423797_._7_._peg_._1015, 1423797_._7_._peg_._516, 1423797_._7_._peg_._517, 1423797_._7_._peg_._675, 1423797_._7_._peg_._1171, 1423797_._7_._peg_._958, 1423797_._7_._peg_._1301, 1423797_._7_._peg_._2670, 1423797_._7_._peg_._1084, 1423797_._7_._peg_._1349, 1423797_._7_._peg_._1749